Oxidative Phosphorylation in an organism or community that the file does not name
Subsystem of MegaModel for ASV04297;seqs=595;samples=13 from 2 members (ModelSEED/MicrobiomeNotebooks), a genome-scale metabolic model of an organism or community that the file does not name. It holds 13 reactions and 14 genes.
The model file names no subsystems; reactions are grouped by the subsystem or pathway that their identifiers have in BiGG, VMH, KEGG or MetaCyc, so a group may be only a fragment of its pathway.

1. cytochrome oxidase bd (ubiquinol-8: 2 protons) (CYTBD), EC 1.10.3.14
   0.5 O2 [cytosol] + Ubiquinol-8 [cytosol] + 2 H+ [cytosol] -> Ubiquinone-8 [cytosol] + H2O [cytosol] + 2 H+ [extracellular space]
   Genes: (FC14_RS01930 and FC14_RS01935) or (FC14_RS01945 and unknown gene and FC14_RS01940 and unknown genes
   MetaNetX MNXR55178

2. hydrogenase (ubiquinone-8: 2 protons) (HYD1), EC 1.12.99.6
   Hydrogen [cytosol] + 2 H+ [cytosol] + Ubiquinone-8 [cytosol] -> 2 H+ [extracellular space] + Ubiquinol-8 [cytosol]
   Genes: unknown genes and FC14_RS01930 and unknown genes
   MetaNetX MNXR69266

3. D-lactate dehydrogenase (LDH_D2), EC 1.1.2.4
   D-lactate + Ubiquinone-8 -> Pyruvate + Ubiquinol-8  (cytosol)
   Genes: FC14_RS06950 or FC14_RS05875
   MetaNetX MNXR69308

4. L-Lactate dehydrogenase (ubiquinone) (L_LACD2), EC 1.1.2.3
   L-lactate + Ubiquinone-8 -> Pyruvate + Ubiquinol-8  (cytosol)
   Genes: FC14_RS00930 or FC14_RS02560
   MetaNetX MNXR55668

5. L-Lactate dehydrogenase (menaquinone) (L_LACD3), EC 1.1.2.3
   L-lactate + Menaquinone 8 -> Menaquinol 8 + Pyruvate  (cytosol)
   Genes: FC14_RS02560 or FC14_RS00930
   MetaNetX MNXR69304

6. NADH dehydrogenase (menaquinone-8 & 0 protons) (NADH10), EC 1.6.5.3
   H+ + Menaquinone 8 + NADH -> Menaquinol 8 + NAD+  (cytosol)
   Genes: FC14_RS00585 or FC14_RS01960 or FC14_RS03955
   MetaNetX MNXR83428

7. NADH dehydrogenase (ubiquinone-8 ) (NADH5), EC 1.6.5.3
   H+ + NADH + Ubiquinone-8 -> NAD+ + Ubiquinol-8  (cytosol)
   Genes: FC14_RS00585 or FC14_RS03955 or FC14_RS01960
   MetaNetX MNXR83430

8. NADH dehydrogenase (demethylmenaquinone-8 & 0 protons) (NADH9), EC 1.6.5.3
   2-Demethylmenaquinone 8 + H+ + NADH -> 2-Demethylmenaquinol 8 + NAD+  (cytosol)
   Genes: FC14_RS00585 or FC14_RS03955 or FC14_RS01960
   MetaNetX MNXR26765

9. glycerol-3-phosphate dehydrogenase (ubiquinone-8) (G3PD5), EC 1.1.99.5
   Glycerol 3-phosphate + Ubiquinone-8 -> Dihydroxyacetone phosphate + Ubiquinol-8  (cytosol)
   Genes: AYP72_RS08130
   MetaNetX MNXR69074

10. glycerol-3-phosphate dehydrogenase (menaquinone-8) (G3PD6), EC 1.1.99.5
   Glycerol 3-phosphate + Menaquinone 8 -> Dihydroxyacetone phosphate + Menaquinol 8  (cytosol)
   Genes: AYP72_RS08130
   MetaNetX MNXR26706

11. glycerol-3-phosphate dehydrogenase (demethylmenaquinone-8) (G3PD7), EC 1.1.99.5
   2-Demethylmenaquinone 8 + Glycerol 3-phosphate -> 2-Demethylmenaquinol 8 + Dihydroxyacetone phosphate  (cytosol)
   Genes: AYP72_RS08130
   MetaNetX MNXR69075

12. fumarate reductase (FRD7), EC 1.3.99.1
   Fumarate + Ubiquinol-8 -> Ubiquinone-8 + Succinate  (cytosol)

13. succinate dehydrogenase (irreversible) (SUCDi), EC 1.3.5.2
   Ubiquinone-8 + Succinate -> Fumarate + Ubiquinol-8  (cytosol)
   Genes: unknown genes and (FC14_RS05760 or FC14_RS02540) and unknown genes
   MetaNetX MNXR69008